Pyrimidine metabolism in an organism or community that the file does not name
Subsystem of SRR9275364.asm1 (Gibbons-Lab/2021_microbiome_course_data), a genome-scale metabolic model of an organism or community that the file does not name. It holds 7 reactions and 5 genes.
The model file names no subsystems; reactions are grouped by the subsystem or pathway that their identifiers have in BiGG, VMH, KEGG or MetaCyc, so a group may be only a fragment of its pathway.

1. DCMP deaminase, EC 3.5.4.12
   DCMP + H2O + H+ => DUMP + Ammonium  (cytosol)
   Genes: k141_57_152

2. DCTP deaminase, EC 3.5.4.13
   CTP + H2O + H+ => Ammonium + UTP  (cytosol)
   Genes: k141_56_14

3. RNTR4_2
   Reduced FMN + UTP => DUTP + FMN C17H19N4O9P + H2O  (cytosol)
   Genes: k141_51_24

4. Dihydropyrimidinase, EC 3.5.2.2
   5,6-dihydrouracil + H2O => N-Carbamoyl-beta-alanine + H+  (cytosol)

5. Beta-ureidopropionase, EC 3.5.1.6
   N-Carbamoyl-beta-alanine + H2O + 2 H+ => Beta-Alanine + CO2 + Ammonium  (cytosol)
   Genes: k141_21_137

6. Pyruvate kinase(5), EC 2.7.1.40
   H+ + IDP + Phosphoenolpyruvate => ITP + Pyruvate  (cytosol)
   Genes: k141_53_63

7. RNTR3_2
   CTP + Reduced FMN => DCTP + FMN C17H19N4O9P + H2O  (cytosol)
   Genes: k141_51_24

Genes: k141_21_137, k141_57_152, k141_56_14, k141_53_63, k141_51_24